One subsystem of 2014_05_15_model (marichards/methanococcus), a genome-scale metabolic model of an organism or community that the file does not name: 9 reactions and 6 genes.
The model file names no subsystems; reactions are grouped by the subsystem or pathway that their identifiers have in BiGG, VMH, KEGG or MetaCyc, so a group may be only a fragment of its pathway.

1. L-aspartate:NADP+ oxidoreductase (deaminating), EC 1.4.1.21
   NADP + L-Aspartate => 2 H + NADPH + Iminoaspartate  (cytosol)
   Genes: mmp0737

2. quinolinate synthase, EC 2.5.1.72
   Iminoaspartate + Glycerone-phosphate => H + 2 H2O + Phosphate + Quinolinate  (cytosol)
   Genes: mmp1242

3. Nicotinate-nucleotide:pyrophosphate phosphoribosyltransferase, EC 2.4.2.19
   2 H + Quinolinate + PRPP => CO2 + PPi + Nicotinate_ribonucleotide  (cytosol)
   Genes: mmp0877

4. ATP:nicotinamide-nucleotide adenylyltransferase, EC 2.7.7.1, 2.7.7.18
   ATP + Nicotinate_ribonucleotide => PPi + Deamido-NAD  (cytosol)

5. Deamino-NAD+:ammonia ligase (AMP-forming), EC 6.3.1.5, 6.3.5.1
   ATP + NH3 + Deamido-NAD => NAD + PPi + AMP  (cytosol)
   Genes: mmp1349

6. L-aspartate:NAD+ oxidoreductase (deaminating), EC 1.4.1.21
   NAD + L-Aspartate => 2 H + NADH + Iminoaspartate  (cytosol)
   Genes: mmp0737

7. ATP:nicotinamide-nucleotide adenylyltransferase, EC 2.7.7.1, 2.7.7.18
   ATP + Nicotinamide_ribonucleotide <=> NAD + PPi  (cytosol)
   Genes: mmp1578

8. ATP:NAD+ 2'-phosphotransferase, EC 2.7.1.23
   NAD + ATP <=> NADP + ADP  (cytosol)
   Genes: mmp1489

9. Nicotinate D-ribonucleotide:pyrophosphate phosphoribosyltransferase, EC 2.4.2.11
   H + Niacin + PRPP => PPi + Nicotinate_ribonucleotide  (cytosol)

Genes: mmp1242, mmp0737, mmp1349, mmp1578, mmp0877, mmp1489

Subsystem: Nicotinate and nicotinamide metabolism